One subsystem of bin49.fa_assembly.RAST.mdl (vicru93/Community-scale-metabolic-modelling-in-AD), a genome-scale metabolic model of an organism or community that the file does not name: 11 reactions and 26 genes.
The model file names no subsystems; reactions are grouped by the subsystem or pathway that their identifiers have in BiGG, VMH, KEGG or MetaCyc, so a group may be only a fragment of its pathway.

1. 5-Amino-2-oxopentanoate:2-oxoglutarate aminotransferase, EC 2.6.1.9
   2-Oxoglutarate + L-histidinol-phosphate ⇌ L-Glutamate + imidazole acetol-phosphate  (cytosol)
   Genes: bin49.fa_assembly.RAST.CDS.2273_mRNA and bin49.fa_assembly.RAST.CDS.1435 and bin49.fa_assembly.RAST.CDS.1435_mRNA and bin49.fa_assembly.RAST.CDS.2273

2. 1-(5-phospho-D-ribosyl)-ATP:diphosphate phospho-alpha-D-ribosyl-transferase, EC 2.4.2.17
   ATP + PRPP → PPi + H+ + Phosphoribosyl-ATP  (cytosol)
   Genes: bin49.fa_assembly.RAST.CDS.564

3. Phosphoribosyl-ATP pyrophosphohydrolase, EC 3.6.1.31
   H2O + Phosphoribosyl-ATP → PPi + 2 H+ + Phosphoribosyl-AMP  (cytosol)
   Genes: bin49.fa_assembly.RAST.CDS.31

4. 1-(5-phospho-D-ribosyl)-AMP 1,6-hydrolase, EC 3.5.4.19
   H2O + Phosphoribosyl-AMP ⇌ phosphoribosylformiminoaicar-phosphate  (cytosol)
   Genes: bin49.fa_assembly.RAST.CDS.31

5. N-(5'-Phospho-D-ribosylformimino)-5-amino-1- (5''-phospho-D-ribosyl)-4-imidazolecarboxamide ketol-isomerase, EC 5.3.1.16
   H+ + phosphoribosylformiminoaicar-phosphate ⇌ phosphoribulosylformimino-AICAR-phosphate  (cytosol)
   Genes: bin49.fa_assembly.RAST.CDS.1477_mRNA and bin49.fa_assembly.RAST.CDS.29 and bin49.fa_assembly.RAST.CDS.29_mRNA and bin49.fa_assembly.RAST.CDS.1477

6. Imidazole-glycerol-3-phosphate synthase, EC 4.1.3.-, 4.3.2.10, 2.4.2.-
   L-Glutamine + phosphoribulosylformimino-AICAR-phosphate → L-Glutamate + 2 H+ + D-erythro-imidazol-glycerol-phosphate + AICAR  (cytosol)
   Genes: bin49.fa_assembly.RAST.CDS.28_mRNA and bin49.fa_assembly.RAST.CDS.478_mRNA and bin49.fa_assembly.RAST.CDS.28 and bin49.fa_assembly.RAST.CDS.30_mRNA and bin49.fa_assembly.RAST.CDS.977_mRNA and bin49.fa_assembly.RAST.CDS.977 and bin49.fa_assembly.RAST.CDS.478 and bin49.fa_assembly.RAST.CDS.30

7. D-erythro-1-(Imidazol-4-yl)glycerol 3-phosphate hydro-lyase, EC 4.2.1.19
   D-erythro-imidazol-glycerol-phosphate → H2O + imidazole acetol-phosphate  (cytosol)
   Genes: bin49.fa_assembly.RAST.CDS.1478 and bin49.fa_assembly.RAST.CDS.2739_mRNA and bin49.fa_assembly.RAST.CDS.1478_mRNA and bin49.fa_assembly.RAST.CDS.2739

8. Imidazole acetaldehyde:NAD+ oxidoreductase, EC 1.2.1.3
   H2O + NAD + Imidazole acetaldehyde → NADH + 2 H+ + 4-Imidazoleacetate  (cytosol)
   Genes: bin49.fa_assembly.RAST.CDS.182_mRNA and bin49.fa_assembly.RAST.CDS.182

9. L-Histidinol-phosphate phosphohydrolase, EC 3.1.3.15
   H2O + L-histidinol-phosphate → Phosphate + L-Histidinol  (cytosol)

10. L-Histidinol:NAD+ oxidoreductase, EC 1.1.1.23
   NAD + L-Histidinol ⇌ NADH + H+ + L-Histidinal  (cytosol)
   Genes: bin49.fa_assembly.RAST.CDS.611_mRNA and bin49.fa_assembly.RAST.CDS.611

11. L-Histidinal:NAD+ oxidoreductase, EC 1.1.1.23
   H2O + NAD + L-Histidinal → NADH + 2 H+ + L-Histidine  (cytosol)
   Genes: bin49.fa_assembly.RAST.CDS.611_mRNA and bin49.fa_assembly.RAST.CDS.611

Subsystem: Histidine metabolism